One subsystem of GCA_003697165.2 (dienerlab/2026_strain_course), a genome-scale metabolic model of an organism or community that the file does not name: 8 reactions and 6 genes.

- NADP + Glycolate <-> H+ + Glyoxalate + NADPH in the cytosol. Glycolate:NADP+ oxidoreductase (EC 1.1.1.26), encoded by CP033092_2_149 or CP033092_2_2848.
- H2O + Glyoxalate + Acetyl-CoA -> H+ + CoA + L-Malate in the cytosol. acetyl-CoA:glyoxylate C-acetyltransferase (thioester-hydrolysing, carboxymethyl-forming) (EC 2.3.3.9), encoded by CP033092_2_4275 or CP033092_2_743.
- NAD + Glycolate -> H+ + Glyoxalate + NADH in the cytosol. Glycolate:NAD+ oxidoreductase (EC 1.1.1.26), encoded by CP033092_2_149 or CP033092_2_2848.
- NAD + Glycerate <-> H+ + NADH + Hydroxypyruvate in the cytosol. D-Glycerate:NAD+ 2-oxidoreductase (EC 1.1.1.81), encoded by CP033092_2_149 or CP033092_2_2848.
- 2-Dehydro-3-deoxy-L-pentonate <-> Pyruvate + Glycolaldehyde in the cytosol. 2-dehydro-3-deoxy-L-pentonate glycolaldehyde-lyase (pyruvate-forming) (EC 4.1.2.28), encoded by CP033092_2_3878.
- 2-Dehydro-3-deoxy-D-xylonate <-> Pyruvate + Glycolaldehyde in the cytosol. 2-dehydro-3-deoxy-D-pentonate glycolaldehyde-lyase (pyruvate-forming) (EC 4.1.2.28), encoded by CP033092_2_3878.
- H2O + D-Xylonolactone -> H+ + D-Xylonate in the cytosol. D-Xylonolactone lactonohydrolase (EC 3.1.1.110), no gene assigned.
- D-Xylonate -> H2O + 2-Dehydro-3-deoxy-D-xylonate in the cytosol. D-Xylonate hydro-lyase (EC 4.2.1.82), encoded by CP033092_2_3879.

Subsystem: D-xylose degradation IV